Cardiolipin Biosynthesis CL(i-16:0/a-17:0/19:0/i-24:0) (PW578680)

Organism: Bos taurus
Category: Metabolic
Propagated by homology from PW375009

Summary
Cardiolipin (CL) is an important component of the inner mitochondrial membrane where it constitutes about 20% of the total lipid composition. It is essential for the optimal function of numerous enzymes that are involved in mitochondrial energy metabolism (Wikipedia). Cardiolipin biosynthesis occurs mainly in the mitochondria, but there also exists an alternative synthesis route for CDP-diacylglycerol that takes place in the endoplasmic reticulum. This second route may supplement this pathway. All membrane-localized enzymes are coloured dark green in the image. First, dihydroxyacetone phosphate (or glycerone phosphate) from glycolysis is used by the cytosolic enzyme glycerol-3-phosphate dehydrogenase [NAD(+)] to synthesize sn-glycerol 3-phosphate. Second, the mitochondrial outer membrane enzyme glycerol-3-phosphate acyltransferase esterifies an acyl-group to the sn-1 position of sn-glycerol 3-phosphate to form 1-acyl-sn-glycerol 3-phosphate (lysophosphatidic acid or LPA). Third, the enzyme 1-acyl-sn-glycerol-3-phosphate acyltransferase converts LPA into phosphatidic acid (PA or 1,2-diacyl-sn-glycerol 3-phosphate) by esterifying an acyl-group to the sn-2 position of the glycerol backbone. PA is then transferred to the inner mitochondrial membrane to continue cardiolipin synthesis. Fourth, magnesium-dependent phosphatidate cytidylyltransferase catalyzes the conversion of PA into CDP-diacylglycerol. Fifth, CDP-diacylglycerol--glycerol-3-phosphate 3-phosphatidyltransferase synthesizes phosphatidylglycerophosphate (PGP). Sixth, phosphatidylglycerophosphatase and protein-tyrosine phosphatase dephosphorylates PGP to form phosphatidylglycerol (PG). Last, cardiolipin synthase catalyzes the synthesis of cardiolipin by transferring a phosphatidyl group from a second CDP-diacylglycerol to PG. It requires a divalent metal cation cofactor.

Reactions among these elements
1. Dihydroxyacetone phosphate + NADH => Glycerol 3-phosphate + NAD; catalyst: Glycerol-3-phosphate dehydrogenase [NAD(+)], cytoplasmic (GPD1)

Proteins
Glycerol-3-phosphate dehydrogenase [NAD(+)], cytoplasmic (GPD1, Q5EA88); Glycerol-3-phosphate dehydrogenase [NAD(+)], cytoplasmic (GPD1, Q2HJE6); Phosphatidate cytidylyltransferase 2 (CDS2, A0JNC1); CDP-diacylglycerol--glycerol-3-phosphate 3-phosphatidyltransferase, mitochondrial (PGS1, Q2KJ28); Glycerol-3-phosphate acyltransferase; 1-Acyl-sn-glycerol-3-phosphate acyltransferase epsilon; Phosphatidylglycerophosphatase and protein-tyrosine phosphatase 1; Cardiolipin synthase

Genes in the diagram
GPAM, AGPAT4, PTPMT1, CRLS1

Metabolites
Anteisoheptadecanoyl-CoA; CDP-DG(i-16:0/a-17:0); Coenzyme A; Cytidine monophosphate; Cytidine triphosphate; Dihydroxyacetone phosphate; Glycerol 3-phosphate; Hydrogen Ion; Isohexadecanoyl-CoA; NAD; NADH; PG(16:0/16:0); Phosphate; Pyrophosphate; Water